Cardiolipin Biosynthesis CL(8:0/10:0/16:0/a-21:0) (SMP0226307)

Organism: Homo sapiens
Category: Metabolite Pathway / Metabolic

Reactions among these elements:
1. Dihydroxyacetone phosphate + NADH => Glycerol 3-phosphate + NAD; catalyst: Glycerol-3-phosphate dehydrogenase [NAD(+)], cytoplasmic (GPD1)
2. Octanoyl-CoA + Glycerol 3-phosphate => Coenzyme A + LysoPA(8:0/0:0); catalyst: Glycerol-3-phosphate acyltransferase (GPAM)

Proteins:
Glycerol-3-phosphate dehydrogenase [NAD(+)], cytoplasmic (GPD1, P21695); 1-Acyl-sn-glycerol-3-phosphate acyltransferase epsilon (AGPAT5, Q9NUQ2); Phosphatidate cytidylyltransferase 2 (CDS2, O95674); CDP-diacylglycerol--glycerol-3-phosphate 3-phosphatidyltransferase, mitochondrial (PGS1, Q32NB8); Phosphatidylglycerophosphatase and protein-tyrosine phosphatase 1 (PTPMT1, Q8WUK0); Cardiolipin synthase (CRLS1, Q9UJA2); Glycerol-3-phosphate acyltransferase

Genes in the diagram:
GPAM

Metabolites:
Coenzyme A; Cytidine monophosphate; Cytidine triphosphate; Decanoyl-CoA; Dihydroxyacetone phosphate; Glycerol 3-phosphate; Hydrogen Ion; LysoPA(8:0/0:0); NAD; NADH; Octanoyl-CoA; PA(8:0/10:0); PG(16:0/16:0); Phosphate; Pyrophosphate; Water

Summary:
Cardiolipin (CL) is an important component of the inner mitochondrial membrane where it constitutes about 20% of the total lipid composition. It is essential for the optimal function of numerous enzymes that are involved in mitochondrial energy metabolism (Wikipedia). Cardiolipin biosynthesis occurs mainly in the mitochondria, but there also exists an alternative synthesis route for CDP-diacylglycerol that takes place in the endoplasmic reticulum. This second route may supplement this pathway. All membrane-localized enzymes are coloured dark green in the image. First, dihydroxyacetone phosphate (or glycerone phosphate) from glycolysis is used by the cytosolic enzyme glycerol-3-phosphate dehydrogenase [NAD(+)] to synthesize sn-glycerol 3-phosphate. Second, the mitochondrial outer membrane enzyme glycerol-3-phosphate acyltransferase esterifies an acyl-group to the sn-1 position of sn-glycerol 3-phosphate to form 1-acyl-sn-glycerol 3-phosphate (lysophosphatidic acid or LPA). Third, the enzyme 1-acyl-sn-glycerol-3-phosphate acyltransferase converts LPA into phosphatidic acid (PA or 1,2-diacyl-sn-glycerol 3-phosphate) by esterifying an acyl-group to the sn-2 position of the glycerol backbone. PA is then transferred to the inner mitochondrial membrane to continue cardiolipin synthesis. Fourth, magnesium-dependent phosphatidate cytidylyltransferase catalyzes the conversion of PA into CDP-diacylglycerol. Fifth, CDP-diacylglycerol--glycerol-3-phosphate 3-phosphatidyltransferase synthesizes phosphatidylglycerophosphate (PGP). Sixth, phosphatidylglycerophosphatase and protein-tyrosine phosphatase dephosphorylates PGP to form phosphatidylglycerol (PG). Last, cardiolipin synthase catalyzes the synthesis of cardiolipin by transferring a phosphatidyl group from a second CDP-diacylglycerol to PG. It requires a divalent metal cation cofactor.

References:
PMID 16678169, PMID 21173190, PMID 22409430, PMID 18238778, PMID 16460752, PMID 24549054, PMID 7772607, PMID 14702039, PMID 17974005